One subsystem of fumarateaerobicNH4 (SBRG/MetPath), a genome-scale metabolic model of Escherichia coli str. K-12 substr. MG1655: 1 reaction.

Boundary reactions, extracellular space, leaves the system: D-Glucose.

Subsystem: Extracellular exchange